A KEGG organism pathway
Organism: Halobacterium sp. BOL4-2 (Prokaryotes > Archaea > Methanobacteriota > Halobacterium)
Derived from the reference map by orthology, which does not show that the pathway is active here.
Only part of this genome's gene assignments is listed here.

Reaction sequence 1:
1. Propanoyl-CoA => (S)-Methylmalonyl-CoA. ATP + Propanoyl-CoA + HCO3- <=> ADP + Orthophosphate + (S)-Methylmalonyl-CoA (R01859, EC 6.4.1.3). Catalysed by acetyl-CoA/propionyl-CoA/long-chain acyl-CoA carboxylase, biotin carboxylase, biotin carboxyl carrier protein: JRZ79_05970; acetyl-CoA/propionyl-CoA carboxylase carboxyl transferase subunit: JRZ79_05960; acetyl-CoA/propionyl-CoA carboxylase, PccX subunit: JRZ79_05965.
2. (S)-Methylmalonyl-CoA <=> (R)-Methylmalonyl-CoA. (R)-Methylmalonyl-CoA <=> (S)-Methylmalonyl-CoA (R02765, EC 5.1.99.1). Catalysed by methylmalonyl-CoA/ethylmalonyl-CoA epimerase: mce (JRZ79_01780).
3. (R)-Methylmalonyl-CoA <=> Succinyl-CoA (R00833, EC 5.4.99.2). Catalysed by methylmalonyl-CoA mutase, N-terminal domain: JRZ79_01790, JRZ79_02510; methylmalonyl-CoA mutase, C-terminal domain: JRZ79_02585.

Further reactions:
  Oxaloacetate + Propanoyl-CoA <=> 2-Methylcitrate. 2-Methylcitrate + CoA <=> Propanoyl-CoA + Oxaloacetate + H2O (R00931, EC 2.3.3.5). Catalysed by 2-methylcitrate synthase: JRZ79_08180.
  (Z)-But-2-ene-1,2,3-tricarboxylate <=> (2S,3R)-3-Hydroxybutane-1,2,3-tricarboxylate. (2S,3R)-3-Hydroxybutane-1,2,3-tricarboxylate <=> (Z)-But-2-ene-1,2,3-tricarboxylate + H2O (R04425, EC 4.2.1.99). Catalysed by aconitate hydratase A / 2-methylisocitrate dehydratase: JRZ79_10425, JRZ79_11405.
  Propanoyl-CoA <=> Propionyladenylate. Propionyladenylate + CoA <=> AMP + Propanoyl-CoA (R00926, EC 6.2.1.1). Catalysed by acetyl-CoA synthetase: JRZ79_01810, acs (JRZ79_03820).
  Propionyladenylate <=> Propanoate. ATP + Propanoate <=> Diphosphate + Propionyladenylate (R01354, EC 6.2.1.1). Catalysed by acetyl-CoA synthetase: JRZ79_01810, acs.
  Propanoate <=> Propanoyl-CoA. ATP + Propanoate + CoA <=> ADP + Orthophosphate + Propanoyl-CoA (R00920, EC 6.2.1.13). Catalysed by acetate---CoA ligase (ADP-forming): JRZ79_03610.
  Propanoyl-CoA => 2-Oxobutanoate. 2 Oxidized ferredoxin + 2-Oxobutanoate + CoA <=> 2 Reduced ferredoxin + Propanoyl-CoA + CO2 + 2 H+ (R01199, EC 1.2.7.1). Catalysed by pyruvate ferredoxin oxidoreductase alpha subunit: JRZ79_04375; pyruvate ferredoxin oxidoreductase beta subunit: JRZ79_04370.
  Enzyme N6-(dihydrolipoyl)lysine => Enzyme N6-(lipoyl)lysine. Enzyme N6-(dihydrolipoyl)lysine + NAD+ <=> Enzyme N6-(lipoyl)lysine + NADH + H+ (R07618, EC 1.8.1.4). Catalysed by dihydrolipoyl dehydrogenase: lpdA (JRZ79_08685).
  Propanoate <=> Propanoyl-CoA. Acetyl-CoA + Propanoate <=> Acetate + Propanoyl-CoA (R00928, EC 2.8.3.1). Catalysed by propionate CoA-transferase: JRZ79_12155.
  beta-Alanine <=> 3-Oxopropanoate. beta-Alanine + 2-Oxoglutarate <=> 3-Oxopropanoate + L-Glutamate (R00908, EC 2.6.1.19). Catalysed by 4-aminobutyrate aminotransferase: JRZ79_05940.
  Acetyl-CoA => Malonyl-CoA. ATP + Acetyl-CoA + HCO3- <=> ADP + Orthophosphate + Malonyl-CoA (R00742, EC 6.4.1.2). Catalysed by acetyl-CoA/propionyl-CoA/long-chain acyl-CoA carboxylase, biotin carboxylase, biotin carboxyl carrier protein: JRZ79_05970; acetyl-CoA/propionyl-CoA carboxylase carboxyl transferase subunit: JRZ79_05960; acetyl-CoA/propionyl-CoA carboxylase, PccX subunit: JRZ79_05965.
  Succinate <=> Succinyl-CoA. ATP + Succinate + CoA <=> ADP + Orthophosphate + Succinyl-CoA (R00405, EC 6.2.1.5). Catalysed by succinyl-CoA synthetase alpha subunit: sucD (JRZ79_06010); succinyl-CoA synthetase beta subunit: sucC (JRZ79_06005).
  (S)-Lactate <=> Lactoyl-CoA. Lactoyl-CoA + Propanoate <=> (S)-Lactate + Propanoyl-CoA (R01449, EC 2.8.3.1). Catalysed by propionate CoA-transferase: JRZ79_12155.

The pathway described above: Propanoate metabolism - Halobacterium sp. BOL4-2
KEGG pathway habo00640
Class: Metabolism > Carbohydrate metabolism

Modules complete in this genome:
  Propanoyl-CoA metabolism, propanoyl-CoA => succinyl-CoA (M00741)
